Generated by homology with MetaCyc database (JunGeng/Microbiota-D3): L-ascorbate degradation II (bacterial, aerobic)
Organism: Enterococcus faecalis V583
3 reactions and 3 genes.

reaction | equation | compartment | EC | gene rule | PMID
RXN0-705: 3-keto-L-gulonate-6-phosphate decarboxylase | 3-keto-L-gulonate 6-phosphate + H+ → CO2 + L-xylulose 5-phosphate | system | 4.1.1.85 | NP_814859.1 | -
LXULRU5P-RXN: L-ribulose-5-phosphate 3-epimerase | L-xylulose 5-phosphate → L-ribulose 5-phosphate | system | 5.1.3.22 | NP_814860.1 | -
RIBULPEPIM-RXN: L-ribulose-5-phosphate 4-epimerase | L-ribulose 5-phosphate ⇌ D-xylulose 5-phosphate | system | 5.1.3.4 | NP_814861.1 | -

Genes: NP_814859.1, NP_814861.1, NP_814860.1